Cell Envelope Biosynthesis in an organism or community that the file does not name
Subsystem of Methylacidiphylum fumariolicum Pic - GEMv1.0.2 (asaldivar93/teaching_m_models), a genome-scale metabolic model of an organism or community that the file does not name. It holds 55 reactions and 20 genes.
The model file names no subsystems; reactions are grouped by the subsystem or pathway that their identifiers have in BiGG, VMH, KEGG or MetaCyc, so a group may be only a fragment of its pathway.

- dTDP-alpha-D-glucose <-> dTDP-4-dehydro-6-deoxy-alpha-D-glucopyranose + H2O in the cytosol. DTDPglucose 4,6-dehydratase (EC 4.2.1.46), encoded by rfbB. Rhea 17221; KEGG R06513; MetaNetX MNXR133780.
- alpha-D-glucopyranose 1-phosphate + H+ + UTP <-> UDP-alpha-D-glucose + diphosphate in the cytosol. UTP-glucose-1-phosphate uridylyltransferase (irreversible) (EC 2.7.7.64, 2.7.7.9), no gene assigned. Rhea 19892; KEGG R00289; MetaNetX MNXR152166.
- 1D-myo-inositol 1-monophosphate + H2O <-> myo-inositol + phosphate in the cytosol. Myo-inositol 1-phosphatase (EC 3.1.3.25), encoded by KZZ20_RS05045. Rhea 27671; KEGG R01185; MetaNetX MNXR195408.
- a (2E)-dodec-2-enoyl-[acp] + NADH + H+ <-> a dodecanoyl-[acp] + NAD+ in the cytosol. Enoyl-[acyl-carrier-protein] reductase (NADH) (n-C12:0) (EC 1.3.1.9), encoded by KZZ20_RS07920. KEGG R04724; MetaNetX MNXR148943.
- a dodecanoyl-[acp] + a malonyl-[acp] + H+ -> a soluble [acyl-carrier protein] + CO2 + a 3-oxotetradecanoyl-[acp] in the cytosol. 3-oxoacyl-[acyl-carrier-protein] synthase (n-C14:0) (EC 2.3.1.179, 2.3.1.41), encoded by fabF. KEGG R04726; MetaNetX MNXR148951.
- NADPH + H+ + a 3-oxotetradecanoyl-[acp] -> NADP+ + a (3R)-3-hydroxytetradecanoyl-[acp] in the cytosol. 3-oxoacyl-[acyl-carrier-protein] reductase (n-C14:0) (EC 1.1.1.100), encoded by KZZ20_RS06370 or KZZ20_RS08415. KEGG R04566; MetaNetX MNXR152662.
- a (3R)-3-hydroxytetradecanoyl-[acp] -> a (2E)-tetradec-2-enoyl-[acp] + H2O in the cytosol. 3-hydroxyacyl-[acyl-carrier-protein] dehydratase (n-C14:0) (EC 4.2.1.59), encoded by KZZ20_RS04555. KEGG R04568; MetaNetX MNXR152625.
- a butanoyl-[acp] + a malonyl-[acp] + H+ <-> a soluble [acyl-carrier protein] + CO2 + a 3-oxohexanoyl-[acp] in the cytosol. 3-oxoacyl-[acyl-carrier-protein] synthase (n-C6:0) (EC 2.3.1.179, 2.3.1.41), encoded by fabF. KEGG R04952; MetaNetX MNXR149051.
- a malonyl-[acp] + an octanoyl-[acp] + H+ <-> a soluble [acyl-carrier protein] + CO2 + a 3-oxodecanoyl-[acp] in the cytosol. 3-oxoacyl-[acyl-carrier-protein] synthase (n-C10:0) (EC 2.3.1.179, 2.3.1.41), encoded by fabF. KEGG R04960; MetaNetX MNXR149071.
- NADPH + H+ + a 3-oxodecanoyl-[acp] <-> a (3R)-3-hydroxydecanoyl-[acp] + NADP+ in the cytosol. 3-oxoacyl-[acyl-carrier-protein] reductase (n-C10:0) (EC 1.1.1.100), encoded by KZZ20_RS06370 or KZZ20_RS08415. KEGG R04534; MetaNetX MNXR152655.
- a (3R)-3-hydroxydecanoyl-[acp] -> a (2E)-dec-2-enoyl-[acp] + H2O in the cytosol. 3-hydroxyacyl-[acyl-carrier-protein] dehydratase (n-C10:0) (EC 4.2.1.59), encoded by KZZ20_RS04555. MetaNetX MNXR122928.
- NADH + H+ + a (2E)-dec-2-enoyl-[acp] <-> a decanoyl-[acyl-carrier protein] + NAD+ in the cytosol. Enoyl-[acyl-carrier-protein] reductase (NADH) (n-C10:0) (EC 1.3.1.9), encoded by KZZ20_RS07920. MetaNetX MNXR122930.
- a decanoyl-[acyl-carrier protein] + a malonyl-[acp] + H+ -> a soluble [acyl-carrier protein] + CO2 + a 3-oxododecanoyl-[acp] in the cytosol. 3-oxoacyl-[acyl-carrier-protein] synthase (n-C12:0) (EC 2.3.1.179, 2.3.1.41), encoded by fabF. KEGG R04963; MetaNetX MNXR149079.
- NADPH + H+ + a 3-oxododecanoyl-[acp] <-> NADP+ + a (3R)-3-hydroxydodecanoyl-[acp] in the cytosol. 3-oxoacyl-[acyl-carrier-protein] reductase (n-C12:0) (EC 1.1.1.100), encoded by KZZ20_RS06370 or KZZ20_RS08415. MetaNetX MNXR122850.
- a malonyl-[acp] + H+ + a palmitoyl-[acp] <-> a soluble [acyl-carrier protein] + CO2 + a 3-oxooctadecanoyl-[acp] in the cytosol. 3-oxoacyl-[acyl-carrier-protein] synthase (n-C18:0) (EC 2.3.1.41), encoded by fabF. MetaNetX MNXR192224.
- NADPH + H+ + a 3-oxooctadecanoyl-[acp] <-> NADP+ + a (3R)-3-hydroxyoctadecanoyl-[acp] in the cytosol. 3-oxoacyl-[acyl-carrier-protein] reductase (n-C18:0) (EC 1.1.1.100), encoded by KZZ20_RS06370. MetaNetX MNXR122911.
- a (3R)-3-hydroxyoctadecanoyl-[acp] <-> a (2E)-octadec-2-enoyl-[acp] + H2O in the cytosol. 3-hydroxyacyl-[acyl-carrier-protein] dehydratase (n-C18:0) (EC 4.2.1.59), encoded by KZZ20_RS04555. MetaNetX MNXR122912.
- NADPH + a (2E)-octadec-2-enoyl-[acp] + H+ -> NADP+ + a stearoyl-[acp] in the cytosol. Enoyl-[acyl-carrier-protein] reductase (NADPH) (n-C18:0) (EC 1.3.1.104), encoded by KZZ20_RS07920.
- NADH + a (2E)-octadec-2-enoyl-[acp] + H+ -> NAD+ + a stearoyl-[acp] in the cytosol. Enoyl-[acyl-carrier-protein] reductase (NADH) (n-C18:0) (EC 1.3.1.9), encoded by KZZ20_RS07920. KEGG R07765; MetaNetX MNXR97859.
- a hexanoyl-[acp] + a malonyl-[acp] + H+ <-> a soluble [acyl-carrier protein] + CO2 + a 3-oxooctanoyl-[acp] in the cytosol. 3-oxoacyl-[acyl-carrier-protein] synthase (n-C8:0) (EC 2.3.1.179, 2.3.1.41), encoded by fabF. KEGG R04957; MetaNetX MNXR149061.
- NADPH + H+ + a 3-oxooctanoyl-[acp] <-> NADP+ + a (3R)-3-hydroxyoctanoyl-[acp] in the cytosol. 3-oxoacyl-[acyl-carrier-protein] reductase (n-C8:0) (EC 1.1.1.100), encoded by KZZ20_RS06370 or KZZ20_RS08415. KEGG R04536; MetaNetX MNXR152679.
- a (3R)-3-hydroxyoctanoyl-[acp] <-> H2O + a (2E)-oct-2-enoyl-[acp] in the cytosol. 3-hydroxyacyl-[acyl-carrier-protein] dehydratase (n-C8:0) (EC 4.2.1.59), encoded by KZZ20_RS04555. KEGG R04537; MetaNetX MNXR152641.
- NADPH + H+ + a (2E)-oct-2-enoyl-[acp] -> NADP+ + an octanoyl-[acp] in the cytosol. Enoyl-[acyl-carrier-protein] reductase (NADPH) (n-C8:0) (EC 1.3.1.10, 1.3.1.39), encoded by KZZ20_RS07920. KEGG R04959; MetaNetX MNXR149068.
- NADH + H+ + a (2E)-oct-2-enoyl-[acp] -> NAD+ + an octanoyl-[acp] in the cytosol. Enoyl-[acyl-carrier-protein] reductase (NADH) (n-C8:0) (EC 1.3.1.9), encoded by KZZ20_RS07920. KEGG R04958; MetaNetX MNXR149065.
- a myristoyl-[acp] + H2O <-> a soluble [acyl-carrier protein] + tetradecanoate + H+ in the cytosol. Fatty-acyl-ACP hydrolase (EC 3.1.2.14), no gene assigned. Rhea 30126; KEGG R08159; MetaNetX MNXR150157.
- NADPH + H+ + a 3-oxohexanoyl-[acp] <-> NADP+ + a (3R)-3-hydroxyhexanoyl-[acp] in the cytosol. 3-oxoacyl-[acyl-carrier-protein] reductase (n-C6:0) (EC 1.1.1.100), encoded by KZZ20_RS06370 or KZZ20_RS08415. MetaNetX MNXR122847.
- a (3R)-3-hydroxyhexanoyl-[acp] <-> a (2E)-hex-2-enoyl-[acp] + H2O in the cytosol. 3-hydroxyacyl-[acyl-carrier-protein] dehydratase (n-C6:0) (EC 4.2.1.59), encoded by KZZ20_RS04555. MetaNetX MNXR122848.
- a (2E)-hex-2-enoyl-[acp] + NADH + H+ -> a hexanoyl-[acp] + NAD+ in the cytosol. Enoyl-[acyl-carrier-protein] reductase (NADH) (n-C6:0) (EC 1.3.1.9), encoded by KZZ20_RS07920. KEGG R04955; MetaNetX MNXR149055.
- a (2E)-hex-2-enoyl-[acp] + NADPH + H+ -> a hexanoyl-[acp] + NADP+ in the cytosol. Enoyl-[acyl-carrier-protein] reductase (NADPH) (n-C6:0) (EC 1.3.1.10, 1.3.1.39), encoded by KZZ20_RS07920. KEGG R04956; MetaNetX MNXR149058.
- a malonyl-[acp] + a myristoyl-[acp] + H+ -> a soluble [acyl-carrier protein] + CO2 + a 3-oxohexadecanoyl-[acp] in the cytosol. 3-oxoacyl-[acyl-carrier-protein] synthase (n-C16:0) (EC 2.3.1.179, 2.3.1.41), encoded by fabF. KEGG R04968; MetaNetX MNXR149089.
- NADPH + H+ + a 3-oxohexadecanoyl-[acp] -> NADP+ + a (3R)-3-hydroxyhexadecanoyl-[acp] in the cytosol. 3-oxoacyl-[acyl-carrier-protein] reductase (n-C16:0) (EC 1.1.1.100), encoded by KZZ20_RS06370 or KZZ20_RS08415. MetaNetX MNXR122852.
- a (3R)-3-hydroxyhexadecanoyl-[acp] -> H2O + a (2E)-hexadec-2-enoyl-[acp] in the cytosol. 3-hydroxyacyl-[acyl-carrier-protein] dehydratase (n-C16:0) (EC 4.2.1.59), encoded by KZZ20_RS04555. KEGG R04462; MetaNetX MNXR115600.
- NADH + H+ + a (2E)-hexadec-2-enoyl-[acp] -> NAD+ + a palmitoyl-[acp] in the cytosol. Enoyl-[acyl-carrier-protein] reductase (NADH) (n-C16:0) (EC 1.3.1.9), encoded by KZZ20_RS07920. KEGG R04969; MetaNetX MNXR149093.
- a palmitoyl-[acp] + H2O -> a soluble [acyl-carrier protein] + palmitate + H+ in the cytosol. Fatty-acyl-ACP hydrolase (EC 3.1.2.14), no gene assigned. Rhea 30130; KEGG R01706; MetaNetX MNXR147398.
- GDP-alpha-D-mannose <-> GDP-4-dehydro-alpha-D-rhamnose + H2O in the cytosol. GDP-D-mannose dehydratase (EC 4.2.1.47), encoded by KZZ20_RS05990. Rhea 23821; KEGG R00888; MetaNetX MNXR189638.
- beta-D-fructofuranose 6-phosphate + L-glutamine <-> D-glucosamine 6-phosphate + L-glutamate in the cytosol. Glutamine-fructose-6-phosphate transaminase (EC 2.6.1.16), encoded by glmS. Rhea 13237; KEGG R00768; MetaNetX MNXR144996.
- D-glucosamine 6-phosphate <-> alpha-D-glucosamine 1-phosphate in the cytosol. Phosphoglucosamine mutase (EC 5.4.2.10), encoded by glmM. Rhea 23427; KEGG R02060; MetaNetX MNXR188639.
- acetyl-CoA + alpha-D-glucosamine 1-phosphate -> CoA + N-acetyl-alpha-D-glucosamine 1-phosphate + H+ in the cytosol. Glucosamine-1-phosphate N-acetyltransferase (EC 2.3.1.157), no gene assigned. Rhea 13726; KEGG R05332; MetaNetX MNXR109490.
- N-acetyl-alpha-D-glucosamine 1-phosphate + H+ + UTP -> diphosphate + UDP-N-acetyl-alpha-D-glucosamine in the cytosol. UDP-N-acetylglucosamine diphosphorylase (EC 2.7.7.23), encoded by KZZ20_RS08850. Rhea 13510; KEGG R00416; MetaNetX MNXR106519.
- phosphoenolpyruvate + UDP-N-acetyl-alpha-D-glucosamine <-> phosphate + UDP-N-acetyl-alpha-D-glucosamine-enolpyruvate in the cytosol. UDP-N-acetylglucosamine 1-carboxyvinyltransferase (EC 2.5.1.7), encoded by murA. Rhea 18682; KEGG R00660; MetaNetX MNXR146653.
- NADPH + H+ + UDP-N-acetyl-alpha-D-glucosamine-enolpyruvate -> NADP+ + UDP-N-acetyl-alpha-D-muramate in the cytosol. UDP-N-acetylenolpyruvoylglucosamine reductase (EC 1.3.1.98), encoded by murC. Rhea 12250; KEGG R03192; MetaNetX MNXR152004.
- ATP + L-alanine + UDP-N-acetyl-alpha-D-muramate <-> ADP + UDP-N-acetyl-alpha-D-muramoyl-L-alanine + H+ + phosphate in the cytosol. UDP-N-acetylmuramoyl-L-alanine synthetase (EC 6.3.2.8), encoded by murC. Rhea 23373; KEGG R03193; MetaNetX MNXR152000.
- ATP + UDP-N-acetyl-alpha-D-muramoyl-L-alanine + D-glutamate <-> ADP + H+ + phosphate + UDP-N-acetyl-alpha-D-muramoyl-L-alanyl-D-glutamate in the cytosol. UDP-N-acetylmuramoyl-L-alanyl-D-glutamate synthetase (EC 6.3.2.9), encoded by murD. Rhea 16430; KEGG R02783; MetaNetX MNXR146663.
- undecaprenyldiphospho-N-acetylmuramoyl-L-alanyl-gamma-D-glutamyl-meso-2,6-diaminopimeloyl-D-alanyl-D-alanine + UDP-N-acetyl-alpha-D-glucosamine <-> ditrans,octacis-undecaprenyldiphospho-[(N-acetyl-beta-D-glucosaminyl)-(1,4)-]-N-acetyl-alpha-D-muramoyl-L-alanyl-gamma-D-glutamyl-meso-2,6-diaminopimeloyl-D-alanyl-D-alanine + H+ + UDP in the cytosol. UDP-N-acetylglucosamine-N-acetylmuramyl-(pentapeptide)pyrophosphoryl-undecaprenol N-acetylglucosamine transferase (EC 2.4.1.227), encoded by KZZ20_RS03625 or murG. Rhea 31230; KEGG R05032; MetaNetX MNXR151860.
- L-glutamate <-> D-glutamate in the cytosol. Glutamate racemase (EC 5.1.1.3), no gene assigned. Rhea 12816; KEGG R00260; MetaNetX MNXR100288.
- a (2E)-but-2-enoyl-[acp] + NADPH + H+ -> a butanoyl-[acp] + NADP+ in the cytosol. Enoyl-[acyl-carrier-protein] reductase (NADPH) (n-C4:0) (EC 1.3.1.10, 1.3.1.39), encoded by KZZ20_RS07920. MetaNetX MNXR122846.
- an acetoacetyl-[acp] + NADPH + H+ <-> a (3R)-3-hydroxybutanoyl-[acp] + NADP+ in the cytosol. 3-oxoacyl-[acyl-carrier-protein] reductase (n-C4:0) (EC 1.1.1.100), encoded by KZZ20_RS06370 or KZZ20_RS08415. KEGG R04533; MetaNetX MNXR152673.
- palmitoyl-CoA + H2O -> CoA + palmitate + H+ in the cytosol. Fatty-acid-CoA thioesterase (hexadecanoate) (EC 3.1.2.2), encoded by KZZ20_RS01735. Rhea 16645; KEGG R01274; MetaNetX MNXR190986.
- oleoyl-CoA + H2O <-> CoA + oleate + H+ in the cytosol. Fatty-acid-CoA thioesterase (octadecenoate) (EC 3.1.2.2), encoded by KZZ20_RS01735. KEGG R08176; MetaNetX MNXR180668.
- stearoyl-CoA + H2O -> CoA + H+ + stearate in the cytosol. Fatty-acid-CoA thioesterase (octadecanoate) (EC 3.1.2.2), encoded by KZZ20_RS01735. Rhea 30140; KEGG R08174; MetaNetX MNXR190988.
- a (2E)-but-2-enoyl-[acp] + NADH + H+ -> a butanoyl-[acp] + NAD+ in the cytosol. Enoyl-[acyl-carrier-protein] reductase (NADH) (n-C4:0) (EC 1.3.1.9), encoded by KZZ20_RS07920. MetaNetX MNXR97863.
- ATP + 2 D-alanine -> ADP + D-alanyl-D-alanine + H+ + phosphate in the cytosol. D-alanine-D-alanine ligase (reversible) (EC 6.3.2.4), encoded by KZZ20_RS09205. Rhea 11224; KEGG R01150; MetaNetX MNXR190644.
- ATP + D-alanyl-D-alanine + UDP-N-acetyl-alpha-D-muramoyl-L-alanyl-gamma-D-glutamyl-meso-2,6-diaminopimelate -> ADP + UDP-N-acetyl-alpha-D-muramoyl-L-alanyl-gamma-D-glutamyl-meso-2,6-diaminopimeloyl-D-alanyl-D-alanine + H+ + phosphate in the cytosol. UDP-N-acetylmuramoyl-L-alanyl-D-glutamyl-meso-2,6-diaminopimeloyl-D-alanyl-D-alanine synthetase (EC 6.3.2.10), encoded by KZZ20_RS09175. Rhea 28375; KEGG R04617; MetaNetX MNXR146695.
- ATP + CoA + laurate -> AMP + lauroyl-CoA + diphosphate in the cytosol. Fatty-acid-CoA ligase (dodecanoate transport via vectoral Co-A coupling) (EC 6.2.1.3), encoded by acs. MetaNetX MNXR120051.
- lauroyl-CoA + H2O -> CoA + laurate + H+ in the cytosol. Fatty-acid-CoA thioesterase (dodecanoate) (EC 3.1.2.2), encoded by KZZ20_RS01735. Rhea 30136; MetaNetX MNXR190982.